Pathway: Biosynthesis of cofactors - Bacillus aerius (part 1 of 2)
KEGG pathway baei01240
Organism: Bacillus aerius (Prokaryotes > Bacteria > Bacilli > Bacillus)
Projected from a reference pathway through KEGG orthologs, so not all of it need apply to this organism.
Class: Pathway map

[Riboflavin biosynthesis, plants and bacteria, GTP => riboflavin/FMN/FAD (module M00125, complete in this genome)]
Step 1: GTP => 2,5-Diamino-6-(5-phospho-D-ribosylamino)pyrimidin-4(3H)-one. GTP + 4 H2O <=> Formate + 2,5-Diamino-6-(5-phospho-D-ribosylamino)pyrimidin-4(3H)-one + 2 Orthophosphate (R00425, EC 3.5.4.25). Catalysed by GTP cyclohydrolase II: RE735_01670.
Step 2: 2,5-Diamino-6-(5-phospho-D-ribosylamino)pyrimidin-4(3H)-one => 5-Amino-6-(5'-phosphoribosylamino)uracil. 2,5-Diamino-6-(5-phospho-D-ribosylamino)pyrimidin-4(3H)-one + H2O <=> 5-Amino-6-(5'-phosphoribosylamino)uracil + Ammonia (R03459, EC 3.5.4.26). Catalysed by diaminohydroxyphosphoribosylaminopyrimidine deaminase / 5-amino-6-(5-phosphoribosylamino)uracil reductase: ribD (RE735_01665).
Step 3: 5-Amino-6-(5'-phosphoribosylamino)uracil => 5-Amino-6-(5'-phospho-D-ribitylamino)uracil. 5-Amino-6-(5'-phospho-D-ribitylamino)uracil + NADP+ <=> 5-Amino-6-(5'-phosphoribosylamino)uracil + NADPH + H+ (R03458, EC 1.1.1.193). Catalysed by diaminohydroxyphosphoribosylaminopyrimidine deaminase / 5-amino-6-(5-phosphoribosylamino)uracil reductase: ribD.
Step 4: 5-Amino-6-(5'-phospho-D-ribitylamino)uracil => 5-Amino-6-(1-D-ribitylamino)uracil. 5-Amino-6-(5'-phospho-D-ribitylamino)uracil + H2O <=> 5-Amino-6-(1-D-ribitylamino)uracil + Orthophosphate (R07280, EC 3.1.3.104). Catalysed by 5-amino-6-(5-phospho-D-ribitylamino)uracil phosphatase: RE735_14050.
Step 5: New starting compound: D-Ribulose 5-phosphate => L-3,4-Dihydroxybutan-2-one 4-phosphate. D-Ribulose 5-phosphate <=> L-3,4-Dihydroxybutan-2-one 4-phosphate + Formate (R07281, EC 4.1.99.12). Catalysed by 3,4-dihydroxy 2-butanone 4-phosphate synthase: ribB (RE735_09420).
Step 6: 5-Amino-6-(1-D-ribitylamino)uracil + L-3,4-Dihydroxybutan-2-one 4-phosphate => 6,7-Dimethyl-8-(D-ribityl)lumazine. 5-Amino-6-(1-D-ribitylamino)uracil + L-3,4-Dihydroxybutan-2-one 4-phosphate <=> 6,7-Dimethyl-8-(D-ribityl)lumazine + 2 H2O + Orthophosphate (R04457, EC 2.5.1.78). Catalysed by 6,7-dimethyl-8-ribityllumazine synthase: ribE (RE735_09425).
Step 7: 6,7-Dimethyl-8-(D-ribityl)lumazine => Riboflavin. 2 6,7-Dimethyl-8-(D-ribityl)lumazine <=> Riboflavin + 5-Amino-6-(1-D-ribitylamino)uracil (R00066, EC 2.5.1.9). Catalysed by riboflavin synthase: ribE (RE735_09415).
Step 8: Riboflavin => FMN. ATP + Riboflavin <=> ADP + FMN (R00549, EC 2.7.1.26). Catalysed by riboflavin kinase / FMN adenylyltransferase: ribF (RE735_11485).
Step 9: FMN => FAD. ATP + FMN <=> Diphosphate + FAD (R00161, EC 2.7.7.2). Catalysed by riboflavin kinase / FMN adenylyltransferase: ribF.

[Menaquinone biosynthesis, chorismate (+ polyprenyl-PP) => menaquinol (module M00116, complete in this genome)]
Step 1: Chorismate <=> Isochorismate (R01717, EC 5.4.4.2). Catalysed by menaquinone-specific isochorismate synthase: RE735_05795.
Step 2: Isochorismate => 2-Succinyl-5-enolpyruvyl-6-hydroxy-3-cyclohexene-1-carboxylate. Isochorismate + 2-Oxoglutarate <=> 2-Succinyl-5-enolpyruvyl-6-hydroxy-3-cyclohexene-1-carboxylate + CO2 (R08165, EC 2.2.1.9). Catalysed by 2-succinyl-5-enolpyruvyl-6-hydroxy-3-cyclohexene-1-carboxylate synthase: menD (RE735_05800).
Step 3: 2-Succinyl-5-enolpyruvyl-6-hydroxy-3-cyclohexene-1-carboxylate => (1R,6R)-6-Hydroxy-2-succinylcyclohexa-2,4-diene-1-carboxylate. 2-Succinyl-5-enolpyruvyl-6-hydroxy-3-cyclohexene-1-carboxylate <=> (1R,6R)-6-Hydroxy-2-succinylcyclohexa-2,4-diene-1-carboxylate + Pyruvate (R08166, EC 4.2.99.20). Catalysed by 2-succinyl-6-hydroxy-2,4-cyclohexadiene-1-carboxylate synthase: menH (RE735_05805).
Step 4: (1R,6R)-6-Hydroxy-2-succinylcyclohexa-2,4-diene-1-carboxylate => 2-Succinylbenzoate. 2-Succinylbenzoate + H2O <=> (1R,6R)-6-Hydroxy-2-succinylcyclohexa-2,4-diene-1-carboxylate (R04031, EC 4.2.1.113). Catalysed by o-succinylbenzoate synthase: menC (RE735_05820).
Step 5: 2-Succinylbenzoate => 2-Succinylbenzoyl-CoA. ATP + 2-Succinylbenzoate + CoA <=> AMP + Diphosphate + 2-Succinylbenzoyl-CoA (R04030, EC 6.2.1.26). Catalysed by o-succinylbenzoate---CoA ligase: RE735_05815.
Step 6: 2-Succinylbenzoyl-CoA => 1,4-Dihydroxy-2-naphthoyl-CoA. 2-Succinylbenzoyl-CoA <=> 1,4-Dihydroxy-2-naphthoyl-CoA + H2O (R07263, EC 4.1.3.36). Catalysed by naphthoate synthase: menB (RE735_05810).
Step 7: 1,4-Dihydroxy-2-naphthoyl-CoA => 1,4-Dihydroxy-2-naphthoate. 1,4-Dihydroxy-2-naphthoyl-CoA + H2O <=> 1,4-Dihydroxy-2-naphthoate + CoA (R07262, EC 3.1.2.28). Catalysed by 1,4-dihydroxy-2-naphthoyl-CoA hydrolase: RE735_04705.
Step 8: 1,4-Dihydroxy-2-naphthoate + all-trans-Polyprenyl diphosphate => Demethylmenaquinol. all-trans-Polyprenyl diphosphate + 1,4-Dihydroxy-2-naphthoate <=> Demethylmenaquinol + Diphosphate + CO2 (R10757, EC 2.5.1.74). Catalysed by 1,4-dihydroxy-2-naphthoate polyprenyltransferase: RE735_05790.
Step 9: Demethylmenaquinol => Menaquinol. Demethylmenaquinol + S-Adenosyl-L-methionine <=> Menaquinol + S-Adenosyl-L-homocysteine (R09736, EC 2.1.1.163). Catalysed by demethylmenaquinone methyltransferase / 2-methoxy-6-polyprenyl-1,4-benzoquinol methylase: RE735_09685.

[Heme biosynthesis, bacteria, glutamyl-tRNA => coproporphyrin III => heme (module M00926, complete in this genome)]
Step 1: L-Glutamyl-tRNA(Glu) => (S)-4-Amino-5-oxopentanoate. L-Glutamyl-tRNA(Glu) + NADPH + H+ <=> (S)-4-Amino-5-oxopentanoate + tRNA(Glu) + NADP+ (R04109, EC 1.2.1.70). Catalysed by glutamyl-tRNA reductase: hemA (RE735_07200).
Step 2: (S)-4-Amino-5-oxopentanoate => 5-Aminolevulinate. 5-Aminolevulinate <=> (S)-4-Amino-5-oxopentanoate (R02272, EC 5.4.3.8). Catalysed by glutamate-1-semialdehyde 2,1-aminomutase: hemL (RE735_07225), RE735_15190.
Step 3: 5-Aminolevulinate => Porphobilinogen. 2 5-Aminolevulinate <=> Porphobilinogen + 2 H2O (R00036, EC 4.2.1.24). Catalysed by porphobilinogen synthase: hemB (RE735_07220).
Step 4: Porphobilinogen => Hydroxymethylbilane. 4 Porphobilinogen + H2O <=> Hydroxymethylbilane + 4 Ammonia (R00084, EC 2.5.1.61). Catalysed by hydroxymethylbilane synthase: hemC (RE735_07210).
Step 5: Hydroxymethylbilane => Uroporphyrinogen III. Hydroxymethylbilane <=> Uroporphyrinogen III + H2O (R03165, EC 4.2.1.75). Catalysed by uroporphyrinogen-III synthase: RE735_07215, RE735_10655.
Step 6: Uroporphyrinogen III => Coproporphyrinogen III. Uroporphyrinogen III <=> Coproporphyrinogen III + 4 CO2 (R03197, EC 4.1.1.37). Catalysed by uroporphyrinogen decarboxylase: hemE (RE735_14445).
Step 7: Coproporphyrinogen III => Coproporphyrin III. Coproporphyrinogen III + 3 Oxygen <=> Coproporphyrin III + 3 Hydrogen peroxide (R04178, EC 1.3.3.15). Catalysed by protoporphyrinogen/coproporphyrinogen III oxidase: hemY (RE735_14435).
Step 8: Coproporphyrin III => Fe-coproporphyrin III. Fe-coproporphyrin III + 2 H+ <=> Coproporphyrin III + Fe2+ (R11329, EC 4.99.1.9). Catalysed by protoporphyrin/coproporphyrin ferrochelatase: hemH (RE735_14440).
Step 9: Fe-coproporphyrin III => Heme. Fe-coproporphyrin III + 2 Hydrogen peroxide <=> Heme + 2 CO2 + 4 H2O (R11522, EC 1.3.98.5). Catalysed by hydrogen peroxide-dependent heme synthase: RE735_02205.

[Siroheme biosynthesis, glutamyl-tRNA => siroheme (module M00846, complete in this genome)]
Step 1: L-Glutamyl-tRNA(Glu) => (S)-4-Amino-5-oxopentanoate. Reaction R04109 (hemA), as in step 1 of module M00926.
Step 2: (S)-4-Amino-5-oxopentanoate => 5-Aminolevulinate. Reaction R02272 (hemL, RE735_15190), as in step 2 of module M00926.
Step 3: 5-Aminolevulinate => Porphobilinogen. Reaction R00036 (hemB), as in step 3 of module M00926.
Step 4: Porphobilinogen => Hydroxymethylbilane. Reaction R00084 (hemC), as in step 4 of module M00926.
Step 5: Hydroxymethylbilane => Uroporphyrinogen III. Reaction R03165 (RE735_07215, RE735_10655), as in step 5 of module M00926.
Step 6: Uroporphyrinogen III => Precorrin 2. 2 S-Adenosyl-L-methionine + Uroporphyrinogen III <=> 2 S-Adenosyl-L-homocysteine + Precorrin 2 (R03194, EC 2.1.1.107). Catalysed by uroporphyrin-III C-methyltransferase: cobA (RE735_12035).
Step 7: Precorrin 2 => Sirohydrochlorin. Precorrin 2 + NAD+ <=> Sirohydrochlorin + NADH + H+ (R03947, EC 1.3.1.76). Catalysed by precorrin-2 dehydrogenase: RE735_12025.
Step 8: Sirohydrochlorin => Siroheme. Siroheme + 2 H+ <=> Fe2+ + Sirohydrochlorin (R02864, EC 4.99.1.4). Catalysed by sirohydrochlorin ferrochelatase: RE735_12030.

[Tetrahydrofolate biosynthesis, GTP => THF (module M00126, complete in this genome)]
Step 1: GTP => Formamidopyrimidine nucleoside triphosphate. GTP + H2O <=> Formamidopyrimidine nucleoside triphosphate (R00428, EC 3.5.4.16). Catalysed by GTP cyclohydrolase IA: folE (RE735_00445), folE (RE735_09670).
Step 2: Formamidopyrimidine nucleoside triphosphate => 2,5-Diaminopyrimidine nucleoside triphosphate. Formamidopyrimidine nucleoside triphosphate + H2O <=> 2,5-Diaminopyrimidine nucleoside triphosphate + Formate (R05046, EC 3.5.4.16). Catalysed by GTP cyclohydrolase IA: folE.
Step 3: 2,5-Diaminopyrimidine nucleoside triphosphate <=> 2,5-Diamino-6-(5'-triphosphoryl-3',4'-trihydroxy-2'-oxopentyl)-amino-4-oxopyrimidine (R05048, EC 3.5.4.16). Catalysed by GTP cyclohydrolase IA: folE.
Step 4: 2,5-Diamino-6-(5'-triphosphoryl-3',4'-trihydroxy-2'-oxopentyl)-amino-4-oxopyrimidine => 7,8-Dihydroneopterin 3'-triphosphate. 7,8-Dihydroneopterin 3'-triphosphate + H2O <=> 2,5-Diamino-6-(5'-triphosphoryl-3',4'-trihydroxy-2'-oxopentyl)-amino-4-oxopyrimidine (R04639, EC 3.5.4.16). Catalysed by GTP cyclohydrolase IA: folE.
Step 5: 7,8-Dihydroneopterin 3'-triphosphate => Dihydroneopterin phosphate. Reaction R04638. No gene is listed for this step.
Step 6: Dihydroneopterin phosphate => 7,8-Dihydroneopterin. Reaction R04621. No gene is listed for this step.
Alternative to steps 5-6: 7,8-Dihydroneopterin 3'-triphosphate => 7,8-Dihydroneopterin. 7,8-Dihydroneopterin 3'-triphosphate + 3 H2O <=> 7,8-Dihydroneopterin + 3 Orthophosphate (R04620, EC 3.1.3.1). Catalysed by alkaline phosphatase: RE735_14745.
Step 7: 7,8-Dihydroneopterin => 6-(Hydroxymethyl)-7,8-dihydropterin. 7,8-Dihydroneopterin <=> Glycolaldehyde + 6-(Hydroxymethyl)-7,8-dihydropterin (R03504, EC 4.1.2.25). Catalysed by 7,8-dihydroneopterin aldolase/epimerase/oxygenase: folB (RE735_00030).
Step 8: 6-(Hydroxymethyl)-7,8-dihydropterin => 6-Hydroxymethyl-7,8-dihydropterin diphosphate. ATP + 6-(Hydroxymethyl)-7,8-dihydropterin <=> AMP + 6-Hydroxymethyl-7,8-dihydropterin diphosphate (R03503, EC 2.7.6.3). Catalysed by 2-amino-4-hydroxy-6-hydroxymethyldihydropteridine diphosphokinase: folK (RE735_00025).
Step 9: From the product of step 7: 6-(Hydroxymethyl)-7,8-dihydropterin => Dihydropteroate. 6-(Hydroxymethyl)-7,8-dihydropterin + 4-Aminobenzoate <=> Dihydropteroate + H2O (R03066, EC 2.5.1.15). Catalysed by dihydropteroate synthase: folP (RE735_00035).
Step 10: From the product of step 8: 6-Hydroxymethyl-7,8-dihydropterin diphosphate => Dihydropteroate. 6-Hydroxymethyl-7,8-dihydropterin diphosphate + 4-Aminobenzoate <=> Diphosphate + Dihydropteroate (R03067, EC 2.5.1.15). Catalysed by dihydropteroate synthase: folP.
Step 11: Dihydropteroate => Dihydrofolate. ATP + Dihydropteroate + L-Glutamate <=> ADP + Orthophosphate + Dihydrofolate (R02237, EC 6.3.2.12, 6.3.2.17). Catalysed by dihydrofolate synthase / folylpolyglutamate synthase: RE735_07250.
Step 12: Dihydrofolate <=> Tetrahydrofolate. Tetrahydrofolate + NAD+ <=> Dihydrofolate + NADH + H+ (R00936, EC 1.5.1.3). Catalysed by dihydrofolate reductase: RE735_10135. Alternatively: Tetrahydrofolate + NADP+ <=> Dihydrofolate + NADPH + H+ (R00939, EC 1.5.1.3). Catalysed by dihydrofolate reductase: RE735_10135.

[Pyrimidine ribonucleotide biosynthesis, UMP => UDP/UTP,CDP/CTP (module M00052, complete in this genome)]
Step 1: UMP <=> UDP. ATP + UMP <=> ADP + UDP (R00158, EC 2.7.4.22). Catalysed by uridylate kinase: pyrH (RE735_11585).
Step 2: UDP <=> UTP. ATP + UDP <=> ADP + UTP (R00156, EC 2.7.4.6). Catalysed by nucleoside-diphosphate kinase: ndk (RE735_09695).
Step 3: UTP => CTP. ATP + UTP + Ammonia <=> ADP + Orthophosphate + CTP (R00571, EC 6.3.4.2). Catalysed by CTP synthase: pyrG (RE735_02430). Alternatively: ATP + UTP + L-Glutamine + H2O <=> ADP + Orthophosphate + CTP + L-Glutamate (R00573, EC 6.3.4.2). Catalysed by CTP synthase: pyrG.
Step 4: CTP <=> CDP. ATP + CDP <=> ADP + CTP (R00570, EC 2.7.4.6). Catalysed by nucleoside-diphosphate kinase: ndk.

[NAD biosynthesis, aspartate => quinolinate => NAD (module M00115, complete in this genome)]
Step 1: L-Aspartate => Iminoaspartate. L-Aspartate + Oxygen <=> Iminoaspartate + Hydrogen peroxide (R00481, EC 1.4.3.16). Catalysed by L-aspartate oxidase: nadB (RE735_07355).
Step 2: Iminoaspartate => Quinolinate. Quinolinate + 2 H2O + Orthophosphate <=> Iminoaspartate + Glycerone phosphate (R04292, EC 2.5.1.72). Catalysed by quinolinate synthase: nadA (RE735_07365).
Step 3: Quinolinate => Nicotinate D-ribonucleotide. Nicotinate D-ribonucleotide + Diphosphate + CO2 <=> Quinolinate + 5-Phospho-alpha-D-ribose 1-diphosphate (R03348, EC 2.4.2.19). Catalysed by nicotinate-nucleotide pyrophosphorylase (carboxylating): nadC (RE735_07360).
Step 4: Nicotinate D-ribonucleotide => Deamino-NAD+. ATP + Nicotinate D-ribonucleotide <=> Diphosphate + Deamino-NAD+ (R03005, EC 2.7.7.18). Catalysed by nicotinate-nucleotide adenylyltransferase: RE735_08210.
Step 5: Deamino-NAD+ => NAD+. ATP + Deamino-NAD+ + Ammonia <=> AMP + Diphosphate + NAD+ (R00189, EC 6.3.1.5). Catalysed by NAD+ synthase: nadE (RE735_17365).

[Pantothenate biosynthesis, valine/L-aspartate => pantothenate (module M00119, complete in this genome)]
Step 1: L-Valine <=> 3-Methyl-2-oxobutanoic acid. L-Valine + 2-Oxoglutarate <=> 3-Methyl-2-oxobutanoic acid + L-Glutamate (R01214, EC 2.6.1.42). Catalysed by branched-chain amino acid aminotransferase: RE735_01775, ilvE (RE735_07125).
Step 2: 3-Methyl-2-oxobutanoic acid => 2-Dehydropantoate. 5,10-Methylenetetrahydrofolate + 3-Methyl-2-oxobutanoic acid + H2O <=> Tetrahydrofolate + 2-Dehydropantoate (R01226, EC 2.1.2.11). Catalysed by 3-methyl-2-oxobutanoate hydroxymethyltransferase: panB (RE735_09845).
Step 3: 2-Dehydropantoate => (R)-Pantoate. (R)-Pantoate + NADP+ <=> 2-Dehydropantoate + NADPH + H+ (R02472, EC 1.1.1.169). Catalysed by 2-dehydropantoate 2-reductase: RE735_12315.
Step 4: New starting compound: L-Aspartate => beta-Alanine. L-Aspartate <=> beta-Alanine + CO2 (R00489, EC 4.1.1.11). Catalysed by aspartate 1-decarboxylase: panD (RE735_09855).
Step 5: (R)-Pantoate + beta-Alanine => Pantothenate. ATP + (R)-Pantoate + beta-Alanine <=> AMP + Diphosphate + Pantothenate (R02473, EC 6.3.2.1). Catalysed by pantoate--beta-alanine ligase: panC (RE735_09850).

[Coenzyme A biosynthesis, pantothenate => CoA (module M00120, complete in this genome)]
Step 1: Pantothenate => D-4'-Phosphopantothenate. ATP + Pantothenate <=> ADP + D-4'-Phosphopantothenate (R03018, EC 2.7.1.33). Catalysed by type I pantothenate kinase: coaA (RE735_09190); type III pantothenate kinase: RE735_00070.
Step 2: D-4'-Phosphopantothenate => (R)-4'-Phosphopantothenoyl-L-cysteine. CTP + D-4'-Phosphopantothenate + L-Cysteine <=> CMP + Diphosphate + (R)-4'-Phosphopantothenoyl-L-cysteine (R04231, EC 6.3.2.5). Catalysed by phosphopantothenoylcysteine decarboxylase / phosphopantothenate---cysteine ligase: coaBC (RE735_11990).
Step 3: (R)-4'-Phosphopantothenoyl-L-cysteine => Pantetheine 4'-phosphate. (R)-4'-Phosphopantothenoyl-L-cysteine <=> Pantetheine 4'-phosphate + CO2 (R03269, EC 4.1.1.36). Catalysed by phosphopantothenoylcysteine decarboxylase / phosphopantothenate---cysteine ligase: coaBC.
Step 4: Pantetheine 4'-phosphate => Dephospho-CoA. ATP + Pantetheine 4'-phosphate <=> Diphosphate + Dephospho-CoA (R03035, EC 2.7.7.3). Catalysed by pantetheine-phosphate adenylyltransferase: coaD (RE735_12365).
Step 5: Dephospho-CoA => CoA. ATP + Dephospho-CoA <=> ADP + CoA (R00130, EC 2.7.1.24). Catalysed by dephospho-CoA kinase: coaE (RE735_06640).

[Molybdenum cofactor biosynthesis, GTP => molybdenum cofactor (module M00880, complete in this genome)]
Step 1: GTP => (8S)-3',8-Cyclo-7,8-dihydroguanosine 5'-triphosphate. GTP + S-Adenosyl-L-methionine + Reduced acceptor <=> (8S)-3',8-Cyclo-7,8-dihydroguanosine 5'-triphosphate + 5'-Deoxyadenosine + L-Methionine + Acceptor (R09394, EC 4.1.99.22). Catalysed by GTP 3',8-cyclase: moaA (RE735_02650).
Step 2: (8S)-3',8-Cyclo-7,8-dihydroguanosine 5'-triphosphate => Precursor Z. (8S)-3',8-Cyclo-7,8-dihydroguanosine 5'-triphosphate + H2O <=> Precursor Z + Diphosphate (R11372, EC 4.6.1.17). Catalysed by cyclic pyranopterin monophosphate synthase: moaC (RE735_16330).
Step 3: Precursor Z => Molybdopterin. Precursor Z + 2 Thiocarboxy-[sulfur-carrier protein] <=> Molybdopterin + 2 Sulfur-carrier protein (R09395, EC 2.8.1.12). Catalysed by molybdopterin synthase catalytic subunit: RE735_12705.
Step 4: Molybdopterin => Adenylated molybdopterin. ATP + Molybdopterin <=> Diphosphate + Adenylated molybdopterin (R09726, EC 2.7.7.75). Catalysed by molybdopterin adenylyltransferase: RE735_06495.
Step 5: Adenylated molybdopterin => Molybdoenzyme molybdenum cofactor. Adenylated molybdopterin + Molybdate <=> Molybdoenzyme molybdenum cofactor + AMP + H2O (R09735, EC 2.10.1.1). Catalysed by molybdopterin molybdotransferase: RE735_12715.

[Adenine ribonucleotide biosynthesis, IMP => ADP,ATP (module M00049, complete in this genome)]
Step 1: IMP => N6-(1,2-Dicarboxyethyl)-AMP. GTP + IMP + L-Aspartate <=> GDP + Orthophosphate + N6-(1,2-Dicarboxyethyl)-AMP (R01135, EC 6.3.4.4). Catalysed by adenylosuccinate synthase: RE735_00755.
Step 2: N6-(1,2-Dicarboxyethyl)-AMP => AMP. N6-(1,2-Dicarboxyethyl)-AMP <=> Fumarate + AMP (R01083, EC 4.3.2.2). Catalysed by adenylosuccinate lyase: purB (RE735_16115).
Step 3: AMP => ADP. ATP + AMP <=> 2 ADP (R00127, EC 2.7.4.3). Catalysed by adenylate kinase: RE735_18265.
Step 4: ADP => ATP. ATP + NDP <=> ADP + Nucleoside triphosphate (R00331, EC 2.7.4.6). Catalysed by nucleoside-diphosphate kinase: ndk.

[C1-unit interconversion, prokaryotes (module M00140, complete in this genome)]
Step 1: Tetrahydrofolate => 5,10-Methylenetetrahydrofolate. 5,10-Methylenetetrahydrofolate + Glycine + H2O <=> Tetrahydrofolate + L-Serine (R00945, EC 2.1.2.1). Catalysed by glycine hydroxymethyltransferase: glyA (RE735_02545).
Step 2: 5,10-Methylenetetrahydrofolate <=> 5,10-Methenyltetrahydrofolate. 5,10-Methylenetetrahydrofolate + NADP+ <=> 5,10-Methenyltetrahydrofolate + NADPH (R01220, EC 1.5.1.5). Catalysed by methylenetetrahydrofolate dehydrogenase (NADP+) / methenyltetrahydrofolate cyclohydrolase: folD (RE735_08890).
Step 3: 5,10-Methenyltetrahydrofolate <=> 10-Formyltetrahydrofolate. 5,10-Methenyltetrahydrofolate + H2O <=> 10-Formyltetrahydrofolate + H+ (R01655, EC 3.5.4.9). Catalysed by methylenetetrahydrofolate dehydrogenase (NADP+) / methenyltetrahydrofolate cyclohydrolase: folD.
Step 4: 10-Formyltetrahydrofolate => Tetrahydrofolate. Tetrahydrofolate + Formate + ATP <=> ADP + Orthophosphate + 10-Formyltetrahydrofolate (R00943, EC 6.3.4.3). Catalysed by formate--tetrahydrofolate ligase: RE735_10085.

[Lipoic acid biosynthesis, animals and bacteria, octanoyl-ACP => dihydrolipoyl-H => dihydrolipoyl-E2 (module M00883, complete in this genome)]
Step 1: Octanoyl-[acp] => [Glycine cleavage system H]-N6-octanoyl-L-lysine. Octanoyl-[acp] + Glycine cleavage system H <=> [Glycine cleavage system H]-N6-octanoyl-L-lysine + Acyl-carrier protein (R12428, EC 2.3.1.181). Catalysed by lipoyl(octanoyl) transferase: RE735_08780.
